Oxidative Phosphorylation in an organism or community that the file does not name
Subsystem of bin31_SPAdes_re-assembly_contigs.fa_assembly.RAST.mdl (vicru93/Community-scale-metabolic-modelling-in-AD), a genome-scale metabolic model of an organism or community that the file does not name. It holds 3 reactions and 10 genes.
The model file names no subsystems; reactions are grouped by the subsystem or pathway that their identifiers have in BiGG, VMH, KEGG or MetaCyc, so a group may be only a fragment of its pathway.

- FADH2 + Ubiquinone-8 → FAD + H+ + Ubiquinol-8 in the cytosol. succinate dehyrdogenase, encoded by bin31_SPAdes_re-assembly_contigs.fa_assembly.RAST.CDS.11 and bin31_SPAdes_re-assembly_contigs.fa_assembly.RAST.CDS.12 and bin31_SPAdes_re-assembly_contigs.fa_assembly.RAST.CDS.11_mRNA and bin31_SPAdes_re-assembly_contigs.fa_assembly.RAST.CDS.12_mRNA. MetaNetX MNXR104630.
- NADH + H+ + Menaquinone 8 → NAD + Menaquinol 8 in the cytosol. NADH dehydrogenase (menaquinone-8 & 0 protons) (EC 1.6.5.3), encoded by bin31_SPAdes_re-assembly_contigs.fa_assembly.RAST.CDS.2398_mRNA and bin31_SPAdes_re-assembly_contigs.fa_assembly.RAST.CDS.2398 and bin31_SPAdes_re-assembly_contigs.fa_assembly.RAST.CDS.2148_mRNA and bin31_SPAdes_re-assembly_contigs.fa_assembly.RAST.CDS.2207 and bin31_SPAdes_re-assembly_contigs.fa_assembly.RAST.CDS.2148 and bin31_SPAdes_re-assembly_contigs.fa_assembly.RAST.CDS.2207_mRNA. MetaNetX MNXR101863.
- NADH + H+ + 2-Demethylmenaquinone 8 → NAD + 2-Demethylmenaquinol 8 in the cytosol. quinone reductase (EC 1.6.5.3, 1.6.5.2), encoded by bin31_SPAdes_re-assembly_contigs.fa_assembly.RAST.CDS.2398_mRNA and bin31_SPAdes_re-assembly_contigs.fa_assembly.RAST.CDS.2398 and bin31_SPAdes_re-assembly_contigs.fa_assembly.RAST.CDS.2148_mRNA and bin31_SPAdes_re-assembly_contigs.fa_assembly.RAST.CDS.2207 and bin31_SPAdes_re-assembly_contigs.fa_assembly.RAST.CDS.2148 and bin31_SPAdes_re-assembly_contigs.fa_assembly.RAST.CDS.2207_mRNA. MetaNetX MNXR101876.